ubiquinol-10 biosynthesis (eukaryotic) in Diaphorobacter nitroreducens
Subsystem of Diaphorobacter-nitroreducens (paromita98/RECONSTRUCTION-OF-GENOME-SCALE-METABOLIC-MODEL), a genome-scale metabolic model of Diaphorobacter nitroreducens. It holds 14 reactions and 4 genes.

reaction | equation | compartment | EC | gene rule | PMID
rxn03224_c0: S-adenosyl-L-methionine:3-hexaprenyl-4,5-dihydroxylate O-methyltransferase | S-Adenosyl-L-methionine + 3-Hexaprenyl-4,5-dihydroxybenzoate <=> H+ + S-Adenosyl-homocysteine + 3-Hexaprenyl-4-hydroxy-5-methoxybenzoate | cytosol | 2.1.1.114 | NZ_CP016278_1_1543076_1542372 | -
rxn05003_c0: S-adenosyl-L-methionine:2-nonaprenyl-3-methyl-5-hydroxy-6-methoxy-1,4-benzoquinone 3-O-methyltransferase | S-Adenosyl-L-methionine + 3-Demethylubiquinone-9 <=> S-Adenosyl-homocysteine + Ubiquinone-9 | cytosol | 2.1.1.64 | NZ_CP016278_1_1543061_1542366 | -
rxn08353_c0: 5-demethylubiquinone-8 methyltransferase | S-Adenosyl-L-methionine + 2-Octaprenyl-3-methyl-5-hydroxy-6-methoxy-1,4-benzoquinol <=> H+ + S-Adenosyl-homocysteine + Ubiquinol-8 | cytosol | 2.1.1.64 | NZ_CP016278_1_1543061_1542366 | -
rxn11946_c0: 3-demethylubiquinone-9 3-o-methyltransferase | S-Adenosyl-L-methionine + 2-Octaprenyl-3-methyl-5-hydroxy-6-methoxy-1,4-benzoquinone <=> H+ + S-Adenosyl-homocysteine + Ubiquinone-8 | cytosol | 2.1.1.64 | NZ_CP016278_1_1543061_1542366 | -
rxn13186_c0: S-adenosyl-L-methionine:2-hexaprenyl-3-methyl-5-hydroxy-6-methoxy-1,4-benzoquinone 3-O-methyltransferase | S-Adenosyl-L-methionine + 2-Hexaprenyl-3-methyl-5-hydroxy-6-methoxy-1,4-benzoquinone <=> S-Adenosyl-homocysteine + Ubiquinone-6 | cytosol | 2.1.1.114 | NZ_CP016278_1_1543076_1542372 | -
rxn14042_c0: S-adenosyl-L-methionine:3-Polyprenyl-4,5-dihydroxylate5-O-methyltransferase | S-Adenosyl-L-methionine + 3-Polyprenyl-4,5-dihydroxybenzoate <=> H+ + S-Adenosyl-homocysteine + 3-Polyprenyl-4-hydroxy-5-methoxybenzoate | cytosol | 2.1.1.114 | NZ_CP016278_1_1543076_1542372 | -
rxn15785_c0: R08781 | S-Adenosyl-L-methionine + 2-Polyprenyl-3-methyl-5-hydroxy-6-methoxy-1,4-benzoquinone <=> H+ + S-Adenosyl-homocysteine + Q | cytosol | 2.1.1.64 | NZ_CP016278_1_1543061_1542366 | -
rxn03391_c0: rxn03391 | S-Adenosyl-L-methionine + 2-Hexaprenyl-6-methoxy-1,4-benzoquinone => H+ + S-Adenosyl-homocysteine + 2-Hexaprenyl-3-methyl-6-methoxy-1,4-benzoquinone | cytosol | 2.1.1.201 | NZ_CP016278_1_2344291_2343566 | -
rxn03397_c0 | S-Adenosyl-L-methionine + 2-Octaprenyl-6-methoxy-1,4-benzoquinone => H+ + S-Adenosyl-homocysteine + 2-Octaprenyl-3-methyl-6-methoxy-1,4-benzoquinone | cytosol | 2.1.1.201 | NZ_CP016278_1_2344291_2343566 | -
rxn03894_c0: rxn03894 | 4-Hydroxybenzoate + all-trans-Hexaprenyl diphosphate => PPi + H+ + 3-Hexaprenyl-4-hydroxybenzoate | cytosol | 2.5.1.39 | NZ_CP016278_1_2859521_2858607 | -
rxn05034_c0: solanesyl-diphosphate:4-hydroxybenzoate nonaprenyltransferase | 4-Hydroxybenzoate + Solanesyl diphosphate => PPi + H+ + Nonaprenyl-4-hydroxybenzoate | cytosol | 2.5.1.39 | NZ_CP016278_1_2859521_2858607 | -
rxn09039_c0: 2-Octaprenyl-6-methoxy-benzoquinol methylase | S-Adenosyl-L-methionine + 2-Octaprenyl-6-methoxy-1,4-benzoquinol => H+ + S-Adenosyl-homocysteine + 2-Octaprenyl3-methyl-6-methoxy- 1,4-benzoquinol | cytosol | 2.1.1.201 | NZ_CP016278_1_2344291_2343566 | -
rxn10785_c0: (2E,6E)-farnesyl-diphosphate:isopentenyl-diphosphate farnesyltranstransferase (adding 7 isopentenyl units) | Farnesyldiphosphate + 7 Isopentenyldiphosphate => 7 PPi + 7 H+ + all trans Decaprenyl diphosphate | cytosol | 2.5.1.91 | - | -
rxn15783_c0: R08774 | S-Adenosyl-L-methionine + 2-Polyprenyl-6-methoxy-1,4-benzoquinone => H+ + S-Adenosyl-homocysteine + 2-Polyprenyl-3-methyl-6-methoxy-1,4-benzoquinone | cytosol | 2.1.1.201 | NZ_CP016278_1_2344291_2343566 | -

Genes: NZ_CP016278_1_1543076_1542372, NZ_CP016278_1_2344291_2343566, NZ_CP016278_1_2859521_2858607, NZ_CP016278_1_1543061_1542366